# Cardiolipin Biosynthesis CL(20:3(11Z,14Z,17Z)/18:4(6Z,9Z,12Z,15Z)/22:6(4Z,7Z,10Z,13Z,16Z,19Z)/22:6(4Z,7Z,10Z,13Z,16Z,19Z)) (SMP0244259)

Organism: Homo sapiens
Category: Metabolite Pathway / Metabolic

## Summary
Cardiolipin (CL) is an important component of the inner mitochondrial membrane where it constitutes about 20% of the total lipid composition. It is essential for the optimal function of numerous enzymes that are involved in mitochondrial energy metabolism (Wikipedia). Cardiolipin biosynthesis occurs mainly in the mitochondria, but there also exists an alternative synthesis route for CDP-diacylglycerol that takes place in the endoplasmic reticulum. This second route may supplement this pathway. All membrane-localized enzymes are coloured dark green in the image. First, dihydroxyacetone phosphate (or glycerone phosphate) from glycolysis is used by the cytosolic enzyme glycerol-3-phosphate dehydrogenase [NAD(+)] to synthesize sn-glycerol 3-phosphate. Second, the mitochondrial outer membrane enzyme glycerol-3-phosphate acyltransferase esterifies an acyl-group to the sn-1 position of sn-glycerol 3-phosphate to form 1-acyl-sn-glycerol 3-phosphate (lysophosphatidic acid or LPA). Third, the enzyme 1-acyl-sn-glycerol-3-phosphate acyltransferase converts LPA into phosphatidic acid (PA or 1,2-diacyl-sn-glycerol 3-phosphate) by esterifying an acyl-group to the sn-2 position of the glycerol backbone. PA is then transferred to the inner mitochondrial membrane to continue cardiolipin synthesis. Fourth, magnesium-dependent phosphatidate cytidylyltransferase catalyzes the conversion of PA into CDP-diacylglycerol. Fifth, CDP-diacylglycerol--glycerol-3-phosphate 3-phosphatidyltransferase synthesizes phosphatidylglycerophosphate (PGP). Sixth, phosphatidylglycerophosphatase and protein-tyrosine phosphatase dephosphorylates PGP to form phosphatidylglycerol (PG). Last, cardiolipin synthase catalyzes the synthesis of cardiolipin by transferring a phosphatidyl group from a second CDP-diacylglycerol to PG. It requires a divalent metal cation cofactor.

## Reactions among these elements
1. Dihydroxyacetone phosphate + NADH => Glycerol 3-phosphate + NAD; catalysed by Glycerol-3-phosphate dehydrogenase [NAD(+)], cytoplasmic (GPD1)

## Proteins
Glycerol-3-phosphate dehydrogenase [NAD(+)], cytoplasmic (GPD1, P21695); 1-Acyl-sn-glycerol-3-phosphate acyltransferase epsilon (AGPAT5, Q9NUQ2); Phosphatidate cytidylyltransferase 2 (CDS2, O95674); CDP-diacylglycerol--glycerol-3-phosphate 3-phosphatidyltransferase, mitochondrial (PGS1, Q32NB8); Phosphatidylglycerophosphatase and protein-tyrosine phosphatase 1 (PTPMT1, Q8WUK0); Cardiolipin synthase (CRLS1, Q9UJA2); Glycerol-3-phosphate acyltransferase

## Genes in the diagram
GPAM

## Metabolites
CDP-DG(22:6(4Z,7Z,10Z,13Z,16Z,19Z)/22:6(4Z,7Z,10Z,13Z,16Z,19Z)); Coenzyme A; Cytidine monophosphate; Cytidine triphosphate; Dihydroxyacetone phosphate; Eicosatrienoyl-CoA; Glycerol 3-phosphate; Hydrogen Ion; NAD; NADH; PG(16:0/16:0); Phosphate; Pyrophosphate; Stearidonoyl-CoA; Water

## References
PMID 16678169, PMID 21173190, PMID 22409430, PMID 18238778, PMID 16460752, PMID 24549054, PMID 7772607, PMID 14702039, PMID 17974005